Human_S_4_DEF (opencobra/cobratoolbox): Citric Acid Cycle
Organism: Homo sapiens
17 reactions.

- ATP + Citrate + Coenzyme A => Acetyl-CoA + ADP + Oxaloacetate + Phosphate in the cytosol. ATP-Citrate lyase (EC 2.3.3.8, 4.1.3.6), no gene assigned.
- mal-L(c) + Nicotinamide adenine dinucleotide <=> H+ + Nicotinamide adenine dinucleotide - reduced + Oxaloacetate in the cytosol. Malate dehydrogenase (EC 1.1.1.299, 1.1.1.37), no gene assigned.
- Citrate <=> Isocitrate in the cytosol. Aconitate hydratase (EC 4.2.1.3), no gene assigned.
- Isocitrate + Nicotinamide adenine dinucleotide phosphate => 2-Oxoglutarate + CO2 + Nicotinamide adenine dinucleotide phosphate - reduced in the cytosol. ICDHy, no gene assigned.
- Citrate => Acetate + Oxaloacetate in the cytosol. Citrate lyase (EC 4.1.3.6), no gene assigned.
- Fumarate + H2O <=> mal-L(c) in the cytosol. Fumarase (EC 4.2.1.2), no gene assigned.
- Isocitrate + Nicotinamide adenine dinucleotide phosphate => 2-Oxoglutarate + CO2 + Nicotinamide adenine dinucleotide phosphate - reduced in the peroxisome. Isocitrate dehydrogenase  NADP (EC 1.1.1.42), no gene assigned.
- Flavin adenine dinucleotide oxidized + Succinate <=> Flavin adenine dinucleotide reduced + Fumarate in the mitochondrion. Succinate dehydrogenase (EC 1.3.5.1), no gene assigned.
- Fumarate + H2O <=> mal-L(m) in the mitochondrion. Fumarase  mitochondrial (EC 4.2.1.2), no gene assigned.
- mal-L(m) + Nicotinamide adenine dinucleotide <=> H+ + Nicotinamide adenine dinucleotide - reduced + Oxaloacetate in the mitochondrion. Malate dehydrogenase  mitochondrial (EC 1.1.1.299, 1.1.1.37), no gene assigned.
- Acetyl-CoA + H2O + Oxaloacetate => Citrate + Coenzyme A + H+ in the mitochondrion. Citrate synthase (EC 2.3.3.1, 2.3.3.16, 2.3.3.3), no gene assigned.
- Citrate <=> Isocitrate in the mitochondrion. Aconitate hydratase (EC 4.2.1.3), no gene assigned.
- Isocitrate + Nicotinamide adenine dinucleotide => 2-Oxoglutarate + CO2 + Nicotinamide adenine dinucleotide - reduced in the mitochondrion. Isocitrate dehydrogenase  NAD (EC 1.1.1.286, 1.1.1.41), no gene assigned.
- 2-Oxoglutarate + Coenzyme A + Nicotinamide adenine dinucleotide => CO2 + Nicotinamide adenine dinucleotide - reduced + Succinyl-CoA in the mitochondrion. 2-oxoglutarate dehydrogenase (EC 1.2.1.52, 1.2.4.2, 1.8.1.4), no gene assigned.
- Coenzyme A + GTP + Succinate <=> GDP + Phosphate + Succinyl-CoA in the mitochondrion. Succinyl-CoA ligase (GDP-forming) (EC 6.2.1.4), no gene assigned.
- ATP + Coenzyme A + Succinate <=> ADP + Phosphate + Succinyl-CoA in the mitochondrion. Succinate  CoA ligase  ADP forming (EC 6.2.1.5), no gene assigned.
- Isocitrate + Nicotinamide adenine dinucleotide phosphate <=> 2-Oxoglutarate + CO2 + Nicotinamide adenine dinucleotide phosphate - reduced in the mitochondrion. ICDHyrm, no gene assigned.